GCA_000165735.1 (dienerlab/2026_strain_course): 1,2-dichloroethane degradation
Organism: an organism or community that the file does not name
3 reactions and 1 gene.

- H2O + NADP + Acetaldehyde → 2 H+ + NADPH + Acetate in the cytosol. Acetaldehyde:NADP+ oxidoreductase (EC 1.2.1.4), encoded by GL538212_1_34.
- H2O + NADP + 6-Oxohexanoate ⇌ 2 H+ + NADPH + Adipate in the cytosol. 6-Oxohexanoate:NADP oxidoreductase (EC 1.2.1.4), encoded by GL538212_1_34.
- H2O + NAD + 2-Chloroethanal ⇌ 2 H+ + NADH + Chloroacetic acid in the cytosol. Chloroacetaldehyde:NAD+ oxidoreductase (EC 1.2.1.3), encoded by GL538212_1_34.